One subsystem of PlantCoreMetabolism v1.3.0 (cropsinsilico/tissue-specific-FBA-models), a genome-scale metabolic model of Zea mays: 9 reactions and 10 genes.

1. IMP-DEHYDROG-RXN:NIL, EC 1.1.1.205
   H2O + NAD + 0.7 aIMP + 0.3 IMP -> 1.63 H+ + 0.93 XANTHOSINE-5-PHOSPHATE + 0.07 aXANTHOSINE-5-PHOSPHATE + NADH  (cytoplasm)
   Genes: Zm00001d034320 or Zm00001d051908 or Zm00001d034023 or Zm00001d004452 or Zm00001d013140

2. GMP-SYN-GLUT-RXN:GMP synthetase (glutamine-hydrolysing), EC 6.3.5.2
   0.35 aATP + H2O + 0.65 ATP + 0.93 XANTHOSINE-5-PHOSPHATE + 0.07 aXANTHOSINE-5-PHOSPHATE + L-Glutamine -> L-Glutamate + 1.2 H+ + 0.65 PPi + 0.06 aGMP + 0.19 aGMP + AMP + 0.35 aPPI + 0.75 GMP  (cytoplasm)
   Genes: Zm00001d026685

3. GUANYL-KIN-RXN:Guanylate kinase, EC 2.7.4.8
   0.65 ATP + 0.06 aGMP + 0.35 aATP + 0.19 aGMP + 0.75 GMP + 0.78 H+ -> 0.5 aGDP + 0.5 aADP + 0.5 ADP + 0.5 GDP  (cytoplasm)
   Genes: Zm00001d028954 or Zm00001d023922

4. GDPKIN-RXN:NIL, EC 2.7.4.6
   0.5 aGDP + 0.35 aATP + 0.65 ATP + 0.5 GDP <-> 0.65 GTP + 0.35 aGTP + 0.5 aADP + 0.5 ADP  (cytoplasm)
   Genes: Zm00001d023833

5. GUANYL-KIN-RXN:Guanylate kinase, EC 2.7.4.8
   1.4 H+ [cytoplasm] + 0.1 aATP [plastid] + 0.9 ATP [plastid] + 0.5 GMP [plastid] + 0.5 GMP [plastid] -> 0.8 ADP [plastid] + 0.8 aGDP [plastid] + 0.2 GDP [plastid] + 0.2 aADP [plastid]
   Genes: Zm00001d028954 or Zm00001d023922

6. GDPKIN-RXN:NIL, EC 2.7.4.6
   0.9 ATP + 0.2 GDP + 0.1 aATP + 0.8 aGDP <-> 0.1 aGTP + 0.9 GTP + 0.8 ADP + 0.6 H+ + 0.2 aADP  (plastid)
   Genes: Zm00001d023833

7. GDPREDUCT-RXN:NIL, EC 1.17.4.1
   0.2 GDP + 0.8 aGDP + Reduced thioredoxin -> 1.1 H+ + 0.5 dGDP + 0.1 dGDP + H2O + 0.4 dGDP + Oxidized thioredoxin  (plastid)

8. DGDPKIN-RXN:NIL, EC 2.7.4.6
   0.9 ATP + 0.1 H+ + 0.5 dGDP + 0.1 dGDP + 0.1 aATP + 0.4 dGDP -> 0.8 ADP + 0.1 dGTP + 0.2 aADP + 0.4 dGTP + 0.5 dGTP  (plastid)
   Genes: Zm00001d029968

9. GDPKIN-RXN:NIL, EC 2.7.4.6
   0.2 GDP + 0.8 aGDP + 0.1 aATP + 0.9 ATP <-> 0.6 H+ + 0.1 aGTP + 0.2 aADP + 0.8 ADP + 0.9 GTP  (mitochondrion)
   Genes: Zm00001d023833

Subsystem: guanosinenucleotidesless thanigreater thandenovoless than/igreater thanbiosynthesis